A KEGG organism pathway
Organism: Shewanella violacea (Prokaryotes > Bacteria > other Gammaproteobacteria > Shewanella) (part 1 of 3)
Projected from a reference pathway through KEGG orthologs, so not all of it need apply to this organism.

## Reaction sequence 1
1) L-Glutamate <=> L-Glutamyl-tRNA(Glu). tRNA(Glu) + L-Glutamate + ATP <=> L-Glutamyl-tRNA(Glu) + Diphosphate + AMP (R05578, EC 6.1.1.17). Catalysed by glutamyl-tRNA synthetase: gltX (SVI_1542).
2) L-Glutamyl-tRNA(Glu) <=> (S)-4-Amino-5-oxopentanoate. L-Glutamyl-tRNA(Glu) + NADPH + H+ <=> (S)-4-Amino-5-oxopentanoate + tRNA(Glu) + NADP+ (R04109, EC 1.2.1.70). Catalysed by glutamyl-tRNA reductase: hemA (SVI_3383).
3) (S)-4-Amino-5-oxopentanoate <=> 5-Aminolevulinate. 5-Aminolevulinate <=> (S)-4-Amino-5-oxopentanoate (R02272, EC 5.4.3.8). Catalysed by glutamate-1-semialdehyde 2,1-aminomutase: hemL-1 (SVI_0895), hemL-2 (SVI_3511).
4) 5-Aminolevulinate <=> Porphobilinogen. 2 5-Aminolevulinate <=> Porphobilinogen + 2 H2O (R00036, EC 4.2.1.24). Catalysed by porphobilinogen synthase: hemB (SVI_3815).
5) Porphobilinogen <=> Hydroxymethylbilane. 4 Porphobilinogen + H2O <=> Hydroxymethylbilane + 4 Ammonia (R00084, EC 2.5.1.61). Catalysed by hydroxymethylbilane synthase: hemC (SVI_3841).
6) Hydroxymethylbilane <=> Uroporphyrinogen III. Hydroxymethylbilane <=> Uroporphyrinogen III + H2O (R03165, EC 4.2.1.75). Catalysed by uroporphyrinogen-III synthase: hemD (SVI_3842).
7) Uroporphyrinogen III <=> Coproporphyrinogen III. Uroporphyrinogen III <=> Coproporphyrinogen III + 4 CO2 (R03197, EC 4.1.1.37). Catalysed by uroporphyrinogen decarboxylase: hemE (SVI_3909).
8) Coproporphyrinogen III <=> Protoporphyrinogen IX. Coproporphyrinogen III + Oxygen <=> Protoporphyrinogen IX + 2 CO2 + 2 H2O (R03220, EC 1.3.3.3). Catalysed by coproporphyrinogen III oxidase: hemF (SVI_0070). Alternatively: Coproporphyrinogen III + 2 S-Adenosyl-L-methionine <=> Protoporphyrinogen IX + 2 CO2 + 2 L-Methionine + 2 5'-Deoxyadenosine (R06895, EC 1.3.98.3). Catalysed by oxygen-independent coproporphyrinogen III oxidase: hemN (SVI_0082).
9) Protoporphyrinogen IX <=> Protoporphyrin. Protoporphyrinogen IX + 3 Quinone <=> Protoporphyrin + 3 Hydroquinone (R09489, EC 1.3.5.3). Catalysed by menaquinone-dependent protoporphyrinogen oxidase: SVI_0056.
10) Protoporphyrin <=> Heme. Protoporphyrin + Fe2+ <=> Heme + 2 H+ (R00310, EC 4.98.1.1). Catalysed by protoporphyrin/coproporphyrin ferrochelatase: hemH (SVI_2775).

## Reaction sequence 2
1) Pyruvate <=> (S)-2-Acetolactate. (S)-2-Acetolactate + CO2 <=> 2 Pyruvate (R00226, EC 2.2.1.6). Catalysed by acetolactate synthase I/II/III large subunit: ilvI (SVI_2593), ilvG (SVI_3868); acetolactate synthase I/III small subunit: ilvH (SVI_2594); acetolactate synthase II small subunit: ilvM (SVI_3867).
2) (S)-2-Acetolactate <=> 3-Hydroxy-3-methyl-2-oxobutanoic acid (R05071, EC 1.1.1.86). Catalysed by ketol-acid reductoisomerase: ilvC (SVI_3870).
3) 3-Hydroxy-3-methyl-2-oxobutanoic acid <=> (R)-2,3-Dihydroxy-3-methylbutanoate. (R)-2,3-Dihydroxy-3-methylbutanoate + NADP+ <=> 3-Hydroxy-3-methyl-2-oxobutanoic acid + NADPH + H+ (R04440, EC 1.1.1.86). Catalysed by ketol-acid reductoisomerase: ilvC.
* Alternative to steps 2-3: (S)-2-Acetolactate => (R)-2,3-Dihydroxy-3-methylbutanoate. (R)-2,3-Dihydroxy-3-methylbutanoate + NADP+ <=> (S)-2-Acetolactate + NADPH + H+ (R04439, EC 1.1.1.86). Catalysed by ketol-acid reductoisomerase: ilvC.
4) (R)-2,3-Dihydroxy-3-methylbutanoate <=> 3-Methyl-2-oxobutanoic acid. (R)-2,3-Dihydroxy-3-methylbutanoate <=> 3-Methyl-2-oxobutanoic acid + H2O (R04441, EC 4.2.1.9). Catalysed by dihydroxy-acid dehydratase: ilvD (SVI_3865).
5) 3-Methyl-2-oxobutanoic acid <=> L-Valine. L-Valine + 2-Oxoglutarate <=> 3-Methyl-2-oxobutanoic acid + L-Glutamate (R01214, EC 2.6.1.42). Catalysed by branched-chain amino acid aminotransferase: ilvE-1 (SVI_3866), ilvE-2 (SVI_3956).
6) New starting compound: 2-Oxobutanoate <=> (S)-2-Aceto-2-hydroxybutanoate. Pyruvate + 2-Oxobutanoate <=> (S)-2-Aceto-2-hydroxybutanoate + CO2 (R08648, EC 2.2.1.6). Catalysed by acetolactate synthase I/II/III large subunit: ilvI, ilvG; acetolactate synthase I/III small subunit: ilvH; acetolactate synthase II small subunit: ilvM.
7) (S)-2-Aceto-2-hydroxybutanoate <=> (R)-3-Hydroxy-3-methyl-2-oxopentanoate (R05069, EC 1.1.1.86). Catalysed by ketol-acid reductoisomerase: ilvC.
8) (R)-3-Hydroxy-3-methyl-2-oxopentanoate <=> (R)-2,3-Dihydroxy-3-methylpentanoate. (R)-2,3-Dihydroxy-3-methylpentanoate + NADP+ <=> (R)-3-Hydroxy-3-methyl-2-oxopentanoate + NADPH + H+ (R05068, EC 1.1.1.86). Catalysed by ketol-acid reductoisomerase: ilvC.
9) (R)-2,3-Dihydroxy-3-methylpentanoate <=> (S)-3-Methyl-2-oxopentanoic acid. (R)-2,3-Dihydroxy-3-methylpentanoate <=> (S)-3-Methyl-2-oxopentanoic acid + H2O (R05070, EC 4.2.1.9). Catalysed by dihydroxy-acid dehydratase: ilvD.
10) (S)-3-Methyl-2-oxopentanoic acid <=> L-Isoleucine. L-Isoleucine + 2-Oxoglutarate <=> (S)-3-Methyl-2-oxopentanoic acid + L-Glutamate (R02199, EC 2.6.1.42). Catalysed by branched-chain amino acid aminotransferase: ilvE-1, ilvE-2.

## Reaction sequence 3
1) 5-Phospho-alpha-D-ribose 1-diphosphate <=> 1-(5-Phospho-D-ribosyl)-ATP. 1-(5-Phospho-D-ribosyl)-ATP + Diphosphate <=> ATP + 5-Phospho-alpha-D-ribose 1-diphosphate (R01071, EC 2.4.2.17). Catalysed by ATP phosphoribosyltransferase: hisG (SVI_2488).
2) 1-(5-Phospho-D-ribosyl)-ATP <=> Phosphoribosyl-AMP. 1-(5-Phospho-D-ribosyl)-ATP + H2O <=> Phosphoribosyl-AMP + Diphosphate (R04035, EC 3.6.1.31). Catalysed by phosphoribosyl-AMP cyclohydrolase / phosphoribosyl-ATP pyrophosphohydrolase: hisI (SVI_2495).
3) Phosphoribosyl-AMP <=> 5-(5-Phospho-D-ribosylaminoformimino)-1-(5-phosphoribosyl)-imidazole-4-carboxamide. Phosphoribosyl-AMP + H2O <=> 5-(5-Phospho-D-ribosylaminoformimino)-1-(5-phosphoribosyl)-imidazole-4-carboxamide (R04037, EC 3.5.4.19). Catalysed by phosphoribosyl-AMP cyclohydrolase / phosphoribosyl-ATP pyrophosphohydrolase: hisI.
4) 5-(5-Phospho-D-ribosylaminoformimino)-1-(5-phosphoribosyl)-imidazole-4-carboxamide <=> N-(5'-Phospho-D-1'-ribulosylformimino)-5-amino-1-(5''-phospho-D-ribosyl)-4-imidazolecarboxamide (R04640, EC 5.3.1.16). Catalysed by phosphoribosylformimino-5-aminoimidazole carboxamide ribotide isomerase: hisA (SVI_2493).
5) N-(5'-Phospho-D-1'-ribulosylformimino)-5-amino-1-(5''-phospho-D-ribosyl)-4-imidazolecarboxamide <=> D-erythro-1-(Imidazol-4-yl)glycerol 3-phosphate. N-(5'-Phospho-D-1'-ribulosylformimino)-5-amino-1-(5''-phospho-D-ribosyl)-4-imidazolecarboxamide + L-Glutamine <=> D-erythro-1-(Imidazol-4-yl)glycerol 3-phosphate + 1-(5'-Phosphoribosyl)-5-amino-4-imidazolecarboxamide + L-Glutamate (R04558, EC 4.3.2.10). Catalysed by imidazole glycerol-phosphate synthase subunit HisF: hisF (SVI_2494); imidazole glycerol-phosphate synthase subunit HisH: hisH (SVI_2492).
6) D-erythro-1-(Imidazol-4-yl)glycerol 3-phosphate <=> 3-(Imidazol-4-yl)-2-oxopropyl phosphate. D-erythro-1-(Imidazol-4-yl)glycerol 3-phosphate <=> 3-(Imidazol-4-yl)-2-oxopropyl phosphate + H2O (R03457, EC 4.2.1.19). Catalysed by imidazoleglycerol-phosphate dehydratase / histidinol-phosphatase: hisB (SVI_2491).
7) 3-(Imidazol-4-yl)-2-oxopropyl phosphate <=> L-Histidinol phosphate. L-Histidinol phosphate + 2-Oxoglutarate <=> 3-(Imidazol-4-yl)-2-oxopropyl phosphate + L-Glutamate (R03243, EC 2.6.1.9). Catalysed by histidinol-phosphate aminotransferase: hisC (SVI_2490).
8) L-Histidinol phosphate <=> L-Histidinol. L-Histidinol phosphate + H2O <=> L-Histidinol + Orthophosphate (R03013, EC 3.1.3.15). Catalysed by imidazoleglycerol-phosphate dehydratase / histidinol-phosphatase: hisB.
9) L-Histidinol <=> L-Histidinal. L-Histidinol + NAD+ <=> L-Histidinal + NADH + H+ (R03012, EC 1.1.1.23). Catalysed by histidinol dehydrogenase: hisD (SVI_2489).
10) L-Histidinal <=> L-Histidine. L-Histidinal + H2O + NAD+ <=> L-Histidine + NADH + H+ (R01163, EC 1.1.1.23). Catalysed by histidinol dehydrogenase: hisD.

## Reaction sequence 4
1) GTP <=> 2,5-Diamino-6-(5-phospho-D-ribosylamino)pyrimidin-4(3H)-one. GTP + 4 H2O <=> Formate + 2,5-Diamino-6-(5-phospho-D-ribosylamino)pyrimidin-4(3H)-one + 2 Orthophosphate (R00425, EC 3.5.4.25). Catalysed by GTP cyclohydrolase II: ribA (SVI_2927); 3,4-dihydroxy 2-butanone 4-phosphate synthase / GTP cyclohydrolase II: ribAB (SVI_3196).
2) 2,5-Diamino-6-(5-phospho-D-ribosylamino)pyrimidin-4(3H)-one <=> 5-Amino-6-(5'-phosphoribosylamino)uracil. 2,5-Diamino-6-(5-phospho-D-ribosylamino)pyrimidin-4(3H)-one + H2O <=> 5-Amino-6-(5'-phosphoribosylamino)uracil + Ammonia (R03459, EC 3.5.4.26). Catalysed by diaminohydroxyphosphoribosylaminopyrimidine deaminase / 5-amino-6-(5-phosphoribosylamino)uracil reductase: ribD (SVI_3198).
3) 5-Amino-6-(5'-phosphoribosylamino)uracil <=> 5-Amino-6-(5'-phospho-D-ribitylamino)uracil. 5-Amino-6-(5'-phospho-D-ribitylamino)uracil + NADP+ <=> 5-Amino-6-(5'-phosphoribosylamino)uracil + NADPH + H+ (R03458, EC 1.1.1.193). Catalysed by diaminohydroxyphosphoribosylaminopyrimidine deaminase / 5-amino-6-(5-phosphoribosylamino)uracil reductase: ribD.
4) 5-Amino-6-(5'-phospho-D-ribitylamino)uracil <=> 5-Amino-6-(1-D-ribitylamino)uracil. 5-Amino-6-(5'-phospho-D-ribitylamino)uracil + H2O <=> 5-Amino-6-(1-D-ribitylamino)uracil + Orthophosphate (R07280, EC 3.1.3.104). Catalysed by FMN hydrolase / 5-amino-6-(5-phospho-D-ribitylamino)uracil phosphatase: SVI_3834.
5) New starting compound: D-Ribulose 5-phosphate <=> L-3,4-Dihydroxybutan-2-one 4-phosphate. D-Ribulose 5-phosphate <=> L-3,4-Dihydroxybutan-2-one 4-phosphate + Formate (R07281, EC 4.1.99.12). Catalysed by 3,4-dihydroxy 2-butanone 4-phosphate synthase: ribB (SVI_4217); 3,4-dihydroxy 2-butanone 4-phosphate synthase / GTP cyclohydrolase II: ribAB.
6) 5-Amino-6-(1-D-ribitylamino)uracil + L-3,4-Dihydroxybutan-2-one 4-phosphate <=> 6,7-Dimethyl-8-(D-ribityl)lumazine. 5-Amino-6-(1-D-ribitylamino)uracil + L-3,4-Dihydroxybutan-2-one 4-phosphate <=> 6,7-Dimethyl-8-(D-ribityl)lumazine + 2 H2O + Orthophosphate (R04457, EC 2.5.1.78). Catalysed by 6,7-dimethyl-8-ribityllumazine synthase: ribH (SVI_3195).
7) 6,7-Dimethyl-8-(D-ribityl)lumazine <=> Riboflavin. 2 6,7-Dimethyl-8-(D-ribityl)lumazine <=> Riboflavin + 5-Amino-6-(1-D-ribitylamino)uracil (R00066, EC 2.5.1.9). Catalysed by riboflavin synthase: ribE-1 (SVI_2307), ribE-2 (SVI_3197).
8) Riboflavin <=> FMN. ATP + Riboflavin <=> ADP + FMN (R00549, EC 2.7.1.26). Catalysed by riboflavin kinase / FMN adenylyltransferase: ribF (SVI_1001).
9) FMN <=> FAD. ATP + FMN <=> Diphosphate + FAD (R00161, EC 2.7.7.2). Catalysed by riboflavin kinase / FMN adenylyltransferase: ribF.

## Reaction sequence 5
1) Chorismate <=> Isochorismate (R01717, EC 5.4.4.2). Catalysed by menaquinone-specific isochorismate synthase: menF (SVI_0120).
2) Isochorismate <=> 2-Succinyl-5-enolpyruvyl-6-hydroxy-3-cyclohexene-1-carboxylate. Isochorismate + 2-Oxoglutarate <=> 2-Succinyl-5-enolpyruvyl-6-hydroxy-3-cyclohexene-1-carboxylate + CO2 (R08165, EC 2.2.1.9). Catalysed by 2-succinyl-5-enolpyruvyl-6-hydroxy-3-cyclohexene-1-carboxylate synthase: menD (SVI_0220).
3) 2-Succinyl-5-enolpyruvyl-6-hydroxy-3-cyclohexene-1-carboxylate <=> (1R,6R)-6-Hydroxy-2-succinylcyclohexa-2,4-diene-1-carboxylate. 2-Succinyl-5-enolpyruvyl-6-hydroxy-3-cyclohexene-1-carboxylate <=> (1R,6R)-6-Hydroxy-2-succinylcyclohexa-2,4-diene-1-carboxylate + Pyruvate (R08166, EC 4.2.99.20). Catalysed by 2-succinyl-6-hydroxy-2,4-cyclohexadiene-1-carboxylate synthase: SVI_0219.
4) (1R,6R)-6-Hydroxy-2-succinylcyclohexa-2,4-diene-1-carboxylate <=> 2-Succinylbenzoate. 2-Succinylbenzoate + H2O <=> (1R,6R)-6-Hydroxy-2-succinylcyclohexa-2,4-diene-1-carboxylate (R04031, EC 4.2.1.113). Catalysed by o-succinylbenzoate synthase: menC (SVI_0218).
5) 2-Succinylbenzoate <=> 2-Succinylbenzoyl-CoA. ATP + 2-Succinylbenzoate + CoA <=> AMP + Diphosphate + 2-Succinylbenzoyl-CoA (R04030, EC 6.2.1.26). Catalysed by o-succinylbenzoate---CoA ligase: menE (SVI_0217).
6) 2-Succinylbenzoyl-CoA <=> 1,4-Dihydroxy-2-naphthoyl-CoA. 2-Succinylbenzoyl-CoA <=> 1,4-Dihydroxy-2-naphthoyl-CoA + H2O (R07263, EC 4.1.3.36). Catalysed by naphthoate synthase: menB (SVI_4314).
7) 1,4-Dihydroxy-2-naphthoyl-CoA <=> 1,4-Dihydroxy-2-naphthoate. 1,4-Dihydroxy-2-naphthoyl-CoA + H2O <=> 1,4-Dihydroxy-2-naphthoate + CoA (R07262, EC 3.1.2.28). Catalysed by 1,4-dihydroxy-2-naphthoyl-CoA hydrolase: SVI_3661.
8) 1,4-Dihydroxy-2-naphthoate + all-trans-Polyprenyl diphosphate <=> Demethylmenaquinol. all-trans-Polyprenyl diphosphate + 1,4-Dihydroxy-2-naphthoate <=> Demethylmenaquinol + Diphosphate + CO2 (R10757, EC 2.5.1.74). Catalysed by 1,4-dihydroxy-2-naphthoate polyprenyltransferase: SVI_3117.
9) Demethylmenaquinol <=> Menaquinol. Demethylmenaquinol + S-Adenosyl-L-methionine <=> Menaquinol + S-Adenosyl-L-homocysteine (R09736, EC 2.1.1.163). Catalysed by demethylmenaquinone methyltransferase / 2-methoxy-6-polyprenyl-1,4-benzoquinol methylase: ubiE (SVI_3806).

## Reaction sequence 6
1) Chorismate <=> 4-Hydroxybenzoate. 4-Hydroxybenzoate + Pyruvate <=> Chorismate (R01302, EC 4.1.3.40). Catalysed by chorismate lyase: SVI_4259.
2) 4-Hydroxybenzoate + all-trans-Polyprenyl diphosphate <=> 4-Hydroxy-3-polyprenylbenzoate. all-trans-Polyprenyl diphosphate + 4-Hydroxybenzoate <=> 4-Hydroxy-3-polyprenylbenzoate + Diphosphate (R05000, EC 2.5.1.39). Catalysed by 4-hydroxybenzoate polyprenyltransferase: ubiA (SVI_3877).
3) 4-Hydroxy-3-polyprenylbenzoate <=> 2-Polyprenylphenol. 2-Polyprenylphenol + CO2 <=> 4-Hydroxy-3-polyprenylbenzoate (R04985, EC 4.1.1.98). Catalysed by 4-hydroxy-3-polyprenylbenzoate decarboxylase: ubiD (SVI_3922); flavin prenyltransferase: SVI_3632.
4) 2-Polyprenylphenol <=> 2-Polyprenyl-6-hydroxyphenol. 2-Polyprenylphenol + NADPH + H+ + Oxygen <=> 2-Polyprenyl-6-hydroxyphenol + NADP+ + H2O (R08768, EC 1.14.13.240). Catalysed by 2-polyprenylphenol 6-hydroxylase: SVI_3533.
5) 2-Polyprenyl-6-hydroxyphenol <=> 2-Polyprenyl-6-methoxyphenol. 2-Polyprenyl-6-hydroxyphenol + S-Adenosyl-L-methionine <=> 2-Polyprenyl-6-methoxyphenol + S-Adenosyl-L-homocysteine (R08769, EC 2.1.1.222). Catalysed by 2-polyprenyl-6-hydroxyphenyl methylase / 3-demethylubiquinone-9 3-methyltransferase: ubiG (SVI_2067).
6) 2-Polyprenyl-6-methoxyphenol <=> 2-Methoxy-6-all-trans-polyprenyl-1,4-benzoquinol. 2-Polyprenyl-6-methoxyphenol + Oxygen <=> 2-Methoxy-6-all-trans-polyprenyl-1,4-benzoquinol + H2O (R12658, EC 1.14.13.-). Catalysed by 2-octaprenyl-6-methoxyphenol hydroxylase: ubiH (SVI_3534).
7) 2-Methoxy-6-all-trans-polyprenyl-1,4-benzoquinol <=> 5-Methoxy-2-methyl-3-(all-trans-polyprenyl)benzene-1,4-diol. S-Adenosyl-L-methionine + 2-Methoxy-6-all-trans-polyprenyl-1,4-benzoquinol <=> S-Adenosyl-L-homocysteine + 5-Methoxy-2-methyl-3-(all-trans-polyprenyl)benzene-1,4-diol (R09737, EC 2.1.1.201). Catalysed by demethylmenaquinone methyltransferase / 2-methoxy-6-polyprenyl-1,4-benzoquinol methylase: ubiE.
8) 5-Methoxy-2-methyl-3-(all-trans-polyprenyl)benzene-1,4-diol <=> 3-Demethylubiquinol. 5-Methoxy-2-methyl-3-(all-trans-polyprenyl)benzene-1,4-diol + Reduced acceptor + Oxygen <=> 3-Demethylubiquinol + Acceptor + H2O (R12067, EC 1.14.99.60). Catalysed by 3-demethoxyubiquinol 3-hydroxylase: SVI_3391.
9) 3-Demethylubiquinol <=> Ubiquinol. S-Adenosyl-L-methionine + 3-Demethylubiquinol <=> S-Adenosyl-L-homocysteine + Ubiquinol (R12657, EC 2.1.1.64). Catalysed by 2-polyprenyl-6-hydroxyphenyl methylase / 3-demethylubiquinone-9 3-methyltransferase: ubiG.

## Reaction sequence 7
1) Chorismate <=> 4-Hydroxybenzoate. Reaction R01302 (SVI_4259), as in step 1 of reaction sequence 6.
2) 4-Hydroxybenzoate + all-trans-Polyprenyl diphosphate <=> 4-Hydroxy-3-polyprenylbenzoate. Reaction R05000 (ubiA), as in step 2 of reaction sequence 6.
3) 4-Hydroxy-3-polyprenylbenzoate <=> 2-Polyprenylphenol. Reaction R04985 (ubiD, SVI_3632), as in step 3 of reaction sequence 6.
4) 2-Polyprenylphenol <=> 2-Polyprenyl-6-hydroxyphenol. 2-Polyprenylphenol + Prephenate + Acceptor <=> 2-Polyprenyl-6-hydroxyphenol + Phenylpyruvate + CO2 + Reduced acceptor (R13439, EC 1.97.1.15). Catalysed by 2-(all-trans-polyprenyl)phenol 6-hydroxylase (prephenate) UbiU: SVI_3239; 2-(all-trans-polyprenyl)phenol 6-hydroxylase (prephenate) UbiV: SVI_3240.
5) 2-Polyprenyl-6-hydroxyphenol <=> 2-Polyprenyl-6-methoxyphenol. Reaction R08769 (ubiG), as in step 5 of reaction sequence 6.
6) 2-Polyprenyl-6-methoxyphenol <=> 2-Methoxy-6-all-trans-polyprenyl-1,4-benzoquinol. 2-Polyprenyl-6-methoxyphenol + Prephenate + Acceptor <=> 2-Methoxy-6-all-trans-polyprenyl-1,4-benzoquinol + Phenylpyruvate + CO2 + Reduced acceptor (R13440, EC 1.97.1.15). Catalysed by 2-(all-trans-polyprenyl)phenol 6-hydroxylase (prephenate) UbiU: SVI_3239; 2-(all-trans-polyprenyl)phenol 6-hydroxylase (prephenate) UbiV: SVI_3240.
7) 2-Methoxy-6-all-trans-polyprenyl-1,4-benzoquinol <=> 5-Methoxy-2-methyl-3-(all-trans-polyprenyl)benzene-1,4-diol. Reaction R09737 (ubiE), as in step 7 of reaction sequence 6.
8) 5-Methoxy-2-methyl-3-(all-trans-polyprenyl)benzene-1,4-diol <=> 3-Demethylubiquinol. 5-Methoxy-2-methyl-3-(all-trans-polyprenyl)benzene-1,4-diol + Prephenate + Acceptor <=> 3-Demethylubiquinol + Phenylpyruvate + CO2 + Reduced acceptor (R13441, EC 1.97.1.15). Catalysed by 2-(all-trans-polyprenyl)phenol 6-hydroxylase (prephenate) UbiU: SVI_3239; 2-(all-trans-polyprenyl)phenol 6-hydroxylase (prephenate) UbiV: SVI_3240.
9) 3-Demethylubiquinol <=> Ubiquinol. Reaction R12657 (ubiG), as in step 9 of reaction sequence 6.

## Reaction sequence 8
1) Phosphoenolpyruvate + D-Erythrose 4-phosphate <=> 2-Dehydro-3-deoxy-D-arabino-heptonate 7-phosphate. Phosphoenolpyruvate + D-Erythrose 4-phosphate + H2O <=> 2-Dehydro-3-deoxy-D-arabino-heptonate 7-phosphate + Orthophosphate (R01826, EC 2.5.1.54). Catalysed by 3-deoxy-7-phosphoheptulonate synthase: aroG (SVI_0768), aroF (SVI_0960), aroH (SVI_1809).
2) 2-Dehydro-3-deoxy-D-arabino-heptonate 7-phosphate <=> 3-Dehydroquinate. 2-Dehydro-3-deoxy-D-arabino-heptonate 7-phosphate <=> 3-Dehydroquinate + Orthophosphate (R03083, EC 4.2.3.4). Catalysed by 3-dehydroquinate synthase: aroB (SVI_4006).
3) 3-Dehydroquinate <=> 3-Dehydroshikimate. 3-Dehydroquinate <=> 3-Dehydroshikimate + H2O (R03084, EC 4.2.1.10). Catalysed by 3-dehydroquinate dehydratase II: aroQ (SVI_3780).
4) 3-Dehydroshikimate <=> Shikimate. Shikimate + NADP+ <=> 3-Dehydroshikimate + NADPH + H+ (R02413, EC 1.1.1.25). Catalysed by shikimate dehydrogenase: aroE (SVI_0073).
5) Shikimate <=> Shikimate 3-phosphate. ATP + Shikimate <=> ADP + Shikimate 3-phosphate (R02412, EC 2.7.1.71). Catalysed by shikimate kinase: aroK (SVI_4007).
6) Shikimate 3-phosphate <=> 5-O-(1-Carboxyvinyl)-3-phosphoshikimate. Phosphoenolpyruvate + Shikimate 3-phosphate <=> Orthophosphate + 5-O-(1-Carboxyvinyl)-3-phosphoshikimate (R03460, EC 2.5.1.19). Catalysed by 3-phosphoshikimate 1-carboxyvinyltransferase: aroA (SVI_2072).
7) 5-O-(1-Carboxyvinyl)-3-phosphoshikimate <=> Chorismate. 5-O-(1-Carboxyvinyl)-3-phosphoshikimate <=> Chorismate + Orthophosphate (R01714, EC 4.2.3.5). Catalysed by chorismate synthase: aroC (SVI_2896).

## Reaction sequence 9
1) Chorismate <=> Anthranilate. Chorismate + Ammonia <=> Anthranilate + Pyruvate + H2O (R00985, EC 4.1.3.27). Catalysed by anthranilate synthase component I: trpE (SVI_2803); anthranilate synthase component II: trpG (SVI_2804). Alternatively: Chorismate + L-Glutamine <=> Anthranilate + Pyruvate + L-Glutamate (R00986, EC 4.1.3.27). Catalysed by anthranilate synthase component I: trpE; anthranilate synthase component II: trpG.
2) Anthranilate <=> N-(5-Phospho-D-ribosyl)anthranilate. N-(5-Phospho-D-ribosyl)anthranilate + Diphosphate <=> Anthranilate + 5-Phospho-alpha-D-ribose 1-diphosphate (R01073, EC 2.4.2.18). Catalysed by anthranilate phosphoribosyltransferase: trpD (SVI_2805).
3) N-(5-Phospho-D-ribosyl)anthranilate <=> 1-(2-Carboxyphenylamino)-1-deoxy-D-ribulose 5-phosphate (R03509, EC 5.3.1.24). Catalysed by indole-3-glycerol phosphate synthase / phosphoribosylanthranilate isomerase: trpCF (SVI_2806).
4) 1-(2-Carboxyphenylamino)-1-deoxy-D-ribulose 5-phosphate <=> Indoleglycerol phosphate. 1-(2-Carboxyphenylamino)-1-deoxy-D-ribulose 5-phosphate <=> Indoleglycerol phosphate + CO2 + H2O (R03508, EC 4.1.1.48). Catalysed by indole-3-glycerol phosphate synthase / phosphoribosylanthranilate isomerase: trpCF.
5) Indoleglycerol phosphate <=> L-Tryptophan. L-Serine + Indoleglycerol phosphate <=> L-Tryptophan + D-Glyceraldehyde 3-phosphate + H2O (R02722, EC 4.2.1.20). Catalysed by tryptophan synthase alpha chain: trpA (SVI_2808); tryptophan synthase beta chain: trpB (SVI_2807).

## Reaction sequence 10
1) Acetyl-CoA + Oxaloacetate <=> Citrate. Citrate + CoA <=> Acetyl-CoA + H2O + Oxaloacetate (R00351, EC 2.3.3.1, 2.3.3.5). Catalysed by citrate synthase: gltA (SVI_2741); 2-methylcitrate synthase: prpC (SVI_3080).
2) Citrate <=> cis-Aconitate. Citrate <=> cis-Aconitate + H2O (R01325, EC 4.2.1.3). Catalysed by aconitate hydratase 2 / 2-methylisocitrate dehydratase: acnB (SVI_0271).
3) cis-Aconitate <=> Isocitrate. Isocitrate <=> cis-Aconitate + H2O (R01900, EC 4.2.1.3). Catalysed by aconitate hydratase 2 / 2-methylisocitrate dehydratase: acnB.
4) Isocitrate <=> Glyoxylate. Isocitrate <=> Succinate + Glyoxylate (R00479, EC 4.1.3.1). Catalysed by isocitrate/methylisocitrate lyase: aceA (SVI_2021).
5) Acetyl-CoA + Glyoxylate <=> (S)-Malate. (S)-Malate + CoA <=> Acetyl-CoA + H2O + Glyoxylate (R00472, EC 2.3.3.9). Catalysed by malate synthase: glcB (SVI_2023).
6) (S)-Malate <=> Oxaloacetate. (S)-Malate + NAD+ <=> Oxaloacetate + NADH + H+ (R00342, EC 1.1.1.37). Catalysed by malate dehydrogenase: mdh (SVI_0784).

## Reaction sequence 11
1) L-Aspartate <=> 4-Phospho-L-aspartate. ATP + L-Aspartate <=> ADP + 4-Phospho-L-aspartate (R00480, EC 2.7.2.4). Catalysed by aspartate kinase: lysC (SVI_3595); bifunctional aspartokinase / homoserine dehydrogenase 1: thrA (SVI_0975); bifunctional aspartokinase / homoserine dehydrogenase 2: metL (SVI_3739).
2) 4-Phospho-L-aspartate <=> L-Aspartate 4-semialdehyde. L-Aspartate 4-semialdehyde + Orthophosphate + NADP+ <=> 4-Phospho-L-aspartate + NADPH + H+ (R02291, EC 1.2.1.11). Catalysed by aspartate-semialdehyde dehydrogenase: asd (SVI_2879).
3) L-Aspartate 4-semialdehyde <=> L-Homoserine. L-Homoserine + NAD+ <=> L-Aspartate 4-semialdehyde + NADH + H+ (R01773, EC 1.1.1.3). Catalysed by bifunctional aspartokinase / homoserine dehydrogenase 1: thrA; bifunctional aspartokinase / homoserine dehydrogenase 2: metL. Alternatively: L-Homoserine + NADP+ <=> L-Aspartate 4-semialdehyde + NADPH + H+ (R01775, EC 1.1.1.3). Catalysed by bifunctional aspartokinase / homoserine dehydrogenase 1: thrA; bifunctional aspartokinase / homoserine dehydrogenase 2: metL.
4) L-Homoserine <=> O-Phospho-L-homoserine. ATP + L-Homoserine <=> ADP + O-Phospho-L-homoserine (R01771, EC 2.7.1.39). Catalysed by homoserine kinase: thrB (SVI_0976).
5) O-Phospho-L-homoserine <=> L-Threonine. O-Phospho-L-homoserine + H2O <=> L-Threonine + Orthophosphate (R01466, EC 4.2.3.1). Catalysed by threonine synthase: thrC (SVI_0977).

## Reaction sequence 12
1) 3-Methyl-2-oxobutanoic acid + Acetyl-CoA <=> alpha-Isopropylmalate. alpha-Isopropylmalate + CoA <=> Acetyl-CoA + 3-Methyl-2-oxobutanoic acid + H2O (R01213, EC 2.3.3.13). Catalysed by 2-isopropylmalate synthase: leuA (SVI_4050).
2) alpha-Isopropylmalate <=> (2R,3S)-3-Isopropylmalate. alpha-Isopropylmalate <=> 2-Isopropylmaleate + H2O (R03968, EC 4.2.1.33). Catalysed by 3-isopropylmalate/(R)-2-methylmalate dehydratase large subunit: leuC (SVI_4048); 3-isopropylmalate/(R)-2-methylmalate dehydratase small subunit: leuD (SVI_4047). Then: (2R,3S)-3-Isopropylmalate <=> 2-Isopropylmaleate + H2O (R04001, EC 4.2.1.33). Catalysed by 3-isopropylmalate/(R)-2-methylmalate dehydratase large subunit: leuC; 3-isopropylmalate/(R)-2-methylmalate dehydratase small subunit: leuD.
3) (2R,3S)-3-Isopropylmalate => 4-Methyl-2-oxopentanoate. (2R,3S)-3-Isopropylmalate + NAD+ <=> (2S)-2-Isopropyl-3-oxosuccinate + NADH + H+ (R04426, EC 1.1.1.85). Catalysed by 3-isopropylmalate dehydrogenase: leuB (SVI_4049). Then: 4-Methyl-2-oxopentanoate + CO2 <=> (2S)-2-Isopropyl-3-oxosuccinate (R01652). Non-enzymatic.

## Reaction sequence 13
1) D-Glucose 1-phosphate <=> dTDP-glucose. dTTP + D-Glucose 1-phosphate <=> Diphosphate + dTDP-glucose (R02328, EC 2.7.7.24). Catalysed by glucose-1-phosphate thymidylyltransferase: rfbA (SVI_1481).
2) dTDP-glucose <=> dTDP-4-oxo-6-deoxy-D-glucose. dTDP-glucose <=> dTDP-4-oxo-6-deoxy-D-glucose + H2O (R06513, EC 4.2.1.46). Catalysed by dTDP-glucose 4,6-dehydratase: rfbB (SVI_1480).
3) dTDP-4-oxo-6-deoxy-D-glucose <=> dTDP-4-dehydro-beta-L-rhamnose (R06514, EC 5.1.3.13). Catalysed by dTDP-4-dehydrorhamnose 3,5-epimerase: rfbC (SVI_0099).
4) dTDP-4-dehydro-beta-L-rhamnose <=> dTDP-L-rhamnose. dTDP-L-rhamnose + NADP+ <=> dTDP-4-dehydro-beta-L-rhamnose + NADPH + H+ (R02777, EC 1.1.1.133). Catalysed by dTDP-4-dehydrorhamnose reductase: rfbD (SVI_0098).

## Reaction sequence 14
1) Chorismate <=> Prephenate (R01715, EC 5.4.99.5). Catalysed by chorismate mutase / prephenate dehydratase: pheA (SVI_0965); chorismate mutase / prephenate dehydrogenase: tyrA (SVI_0961).
2) Prephenate <=> Phenylpyruvate. Prephenate <=> Phenylpyruvate + H2O + CO2 (R01373, EC 4.2.1.51). Catalysed by chorismate mutase / prephenate dehydratase: pheA.

Name of this pathway: Biosynthesis of secondary metabolites - Shewanella violacea
KEGG pathway svo01110
Class: Pathway map
